AGORA 1.03 Pseudomonas monteilii QM: Nitrogen metabolism
Organism: Pseudomonas monteilii QM
7 reactions and 6 genes.

1. nitric oxide dioxygenase, EC 1.14.12.17
   NADH + 2 Nitric oxide + 2 O2 => H+ + NAD+ + 2 Nitrate  (cytosol)
   Genes: g.24403.CDS.2913

2. Nitrate reductase (Ubiquinol-8)
   2 H+ [cytosol] + Nitrate [cytosol] + Ubiquinol-8 [cytosol] => H2O [cytosol] + 2 H+ [extracellular space] + Nitrite [cytosol] + Ubiquinone-8 [cytosol]
   Genes: g.24403.CDS.4810

3. Nitrate reductase (Menaquinol-8)
   2 H+ [cytosol] + Menaquinol 8 [cytosol] + Nitrate [cytosol] => H2O [cytosol] + 2 H+ [extracellular space] + Menaquinone 8 [cytosol] + Nitrite [cytosol]
   Genes: ((g.24403.CDS.4166 or g.24403.CDS.4031)) or ((g.24403.CDS.4810))

4. nitrate reductase NADH
   H+ + NADH + Nitrate => H2O + NAD+ + Nitrite  (cytosol)
   Genes: 1123524.3.peg.4817

5. nitrate reductase NADPH
   H+ + NADPH + Nitrate => H2O + NADP+ + Nitrite  (cytosol)
   Genes: 1123524.3.peg.4817

6. nitric oxide dioxygenase, EC 1.14.12.17
   NADPH + 2 Nitric oxide + 2 O2 => H+ + NADP+ + 2 Nitrate  (cytosol)
   Genes: g.24403.CDS.2913

7. Ureidoglycolate hydrolase, EC 3.5.1.116, 3.5.3.19
   H2O + 2 H+ + (-)-Ureidoglycolate => CO2 + glyoxylate + 2 Ammonium  (cytosol)
   Genes: g.24403.CDS.837